One subsystem of EMBL GEMs Clostridium baratii str Sullivan, a genome-scale metabolic model of Clostridium baratii str Sullivan: 3 reactions and 2 genes.
The model file names no subsystems; reactions are grouped by the subsystem or pathway that their identifiers have in BiGG, VMH, KEGG or MetaCyc, so a group may be only a fragment of its pathway.

1. FMN reductase  NADPH dependent
   FMN + H+ + Nicotinamide adenine dinucleotide phosphate - reduced -> Nicotinamide adenine dinucleotide phosphate + Flavin mononucleotide reduced  (cytosol)
   Genes: WP_039315553.1

2. NADH dehydrogenase  Menaquinone 7  no proton
   H+ + Nicotinamide adenine dinucleotide - reduced + Menaquinone 7 -> Nicotinamide adenine dinucleotide + Menaquinol 7  (cytosol)
   Genes: WP_039310969.1

3. Nitrate reductase
   2 H+ [cytosol] + Nitrate [cytosol] + Menaquinol 7 [cytosol] -> H2O [cytosol] + Nitrite [cytosol] + 2 H+ [extracellular space] + Menaquinone 7 [cytosol]

Subsystem: Membrane bioenergetics